One subsystem of 142.3 (emmamglass/Bacterial_Pathogens_GENRE_Database), a genome-scale metabolic model of Borrelia turicatae: 4 reactions.
The model file names no subsystems; reactions are grouped by the subsystem or pathway that their identifiers have in BiGG, VMH, KEGG or MetaCyc, so a group may be only a fragment of its pathway.

reaction | equation | compartment | EC | gene rule | PMID
D-erythro-1-(Imidazol-4-yl)glycerol 3-phosphate hydro-lyase | D-erythro-imidazol-glycerol-phosphate → H2O + imidazole acetol-phosphate | cytosol | 4.2.1.19 | - | -
1-(5-phospho-D-ribosyl)-AMP 1,6-hydrolase | H2O + Phosphoribosyl-AMP ⇌ phosphoribosylformiminoaicar-phosphate | cytosol | 3.5.4.19 | - | -
N-(5'-Phospho-D-Ribosylformimino)-5-Amino-1- (5''-Phospho-D-Ribosyl)-4-Imidazolecarboxamide Ketol-Isomerase | phosphoribosylformiminoaicar-phosphate ⇌ phosphoribulosylformimino-AICAR-phosphate | cytosol | 5.3.1.16 | - | -
L-Histidine Carboxy-Lyase (Histamine-Forming) | H+ + L-Histidine → Histamine + CO2 | cytosol | 4.1.1.22, 4.1.1.28 | - | -

Subsystem: Histidine metabolism